# Cardiolipin Biosynthesis CL(14:0(3-OH)/12:0/14:0(3-OH)/12:0) (SMP0669143)

Organism: Escherichia coli (strain SMS-3-5 / SECEC)
Category: Metabolite Pathway / Metabolic
Propagated by homology from SMP0641393

## Summary
Phospholipids are membrane components in E. coli. The major phospholipids of E. coli are phosphatidylethanolamine, phosphatidylglycerol, and cardiolipin. All phospholipids contain sn-glycerol-3-phosphate esterified with fatty acids at the sn-1 and sn-2 positions. The reaction starts from a glycerone phosphate (dihydroxyacetone phosphate) produced in glycolysis. The glycerone phosphate is transformed into an sn-glycerol 3-phosphate (glycerol 3 phosphate) by NADPH-driven glycerol-3-phosphate dehydrogenase. sn-Glycerol 3-phosphate is transformed to a 1-acyl-sn-glycerol 3-phosphate (lysophosphatidic acid). This can be achieved by an sn-glycerol-3-phosphate acyltransferase that interacts either with a long-chain acyl-CoA or with an acyl-[acp]. The 1-acyl-sn-glycerol 3-phosphate is transformed into a 1,2-diacyl-sn-glycerol 3-phosphate (phosphatidic acid) through a 1-acylglycerol-3-phosphate O-acyltransferase. This compound is then converted into a CPD-diacylglycerol through a CTP phosphatidate cytididyltransferase. CPD-diacylglycerol can be transformed either into an L-1-phosphatidylserine or an L-1-phosphatidylglycerol-phosphate through a phosphatidylserine synthase or a phosphatidylglycerophosphate synthase, respectively. The L-1-phosphatidylserine transforms into L-1-phosphatidylethanolamine through a phosphatidylserine decarboxylase. On the other hand, L-1-phosphatidylglycerol-phosphate gets transformed into an L-1-phosphatidyl-glycerol through a phosphatidylglycerophosphatase. These 2 products combine to produce a cardiolipin and an ethanolamine. The L-1 phosphatidyl-glycerol can also interact with cardiolipin synthase resulting in a glycerol and a cardiolipin.

## References
PMID 18708504